# Biosynthesis of amino acids - Methanolobus sp. ZRKC1
KEGG pathway mezk01230
Organism: Methanolobus sp. ZRKC1
Derived from the reference map by orthology, which does not show that the pathway is active here.
Only part of this genome's gene assignments is listed here.
Class: Pathway map

This map presents a modular architecture of the biosynthesis pathways of twenty amino acids, which may be viewed as consisting of the core part and its extensions. The core part is the KEGG module for conversion of three-carbon compounds from glyceraldehyde-3P to pyruvate, together with the pathways around serine and glycine. This KEGG module is the most conserved one in the KEGG MODULE database and is found in almost all the completely sequenced genomes. The extensions are the pathways containing the reaction modules RM001, RM033, RM032, and RM002 for biosynthesis of branched-chain amino acids (left) and basic amino acids (bottom), and the pathways for biosynthesis of histidine and aromatic amino acids (top right). It is interesting to note that the so-called essential amino acids that cannot be synthesized in human and other organisms generally appear in these extensions. Furthermore, the bottom extension of basic amino acids appears to be most divergent containing multiple pathways for lysine biosynthesis and multiple gene sets for arginine biosynthesis.

Reactions:
* (2S,4S)-4-Hydroxy-2,3,4,5-tetrahydrodipicolinate => 2,3,4,5-Tetrahydrodipicolinate. 2,3,4,5-Tetrahydrodipicolinate + NAD+ + H2O <=> (2S,4S)-4-Hydroxy-2,3,4,5-tetrahydrodipicolinate + NADH + H+ (R04198, EC 1.17.1.8). Catalysed by 4-hydroxy-tetrahydrodipicolinate reductase: dapB (V7O59_07645).
* (2S,4S)-4-Hydroxy-2,3,4,5-tetrahydrodipicolinate => 2,3,4,5-Tetrahydrodipicolinate. 2,3,4,5-Tetrahydrodipicolinate + NADP+ + H2O <=> (2S,4S)-4-Hydroxy-2,3,4,5-tetrahydrodipicolinate + NADPH + H+ (R04199, EC 1.17.1.8). Catalysed by 4-hydroxy-tetrahydrodipicolinate reductase: dapB.
* N-Acetyl-L-glutamate => N-Acetyl-L-glutamate 5-phosphate. ATP + N-Acetyl-L-glutamate <=> ADP + N-Acetyl-L-glutamate 5-phosphate (R02649, EC 2.7.2.8). Catalysed by acetylglutamate kinase: argB (V7O59_07700).
* N-Acetyl-L-glutamate 5-phosphate => N-Acetyl-L-glutamate 5-semialdehyde. N-Acetyl-L-glutamate 5-semialdehyde + Orthophosphate + NADP+ <=> N-Acetyl-L-glutamate 5-phosphate + NADPH + H+ (R03443, EC 1.2.1.38). Catalysed by N-acetyl-gamma-glutamyl-phosphate reductase: argC (V7O59_08850).
* Glycerone phosphate <=> D-Glyceraldehyde 3-phosphate. D-Glyceraldehyde 3-phosphate <=> Glycerone phosphate (R01015, EC 5.3.1.1). Catalysed by triosephosphate isomerase (TIM): tpiA (V7O59_07525).
* Phosphoenolpyruvate => Pyruvate. ATP + Pyruvate <=> ADP + Phosphoenolpyruvate (R00200, EC 2.7.1.40). Catalysed by pyruvate kinase: pyk (V7O59_09430).
* O-Phospho-L-serine => L-Serine. O-Phospho-L-serine + H2O <=> L-Serine + Orthophosphate (R00582, EC 3.1.3.3). Catalysed by phosphoserine phosphatase: serB (V7O59_07315).
* Phenylpyruvate => L-Phenylalanine. L-Phenylalanine + 2-Oxoglutarate <=> Phenylpyruvate + L-Glutamate (R00694, EC 2.6.1.9). Catalysed by histidinol-phosphate aminotransferase: hisC (V7O59_02910).
* 3-(4-Hydroxyphenyl)pyruvate => L-Tyrosine. L-Tyrosine + 2-Oxoglutarate <=> 3-(4-Hydroxyphenyl)pyruvate + L-Glutamate (R00734, EC 2.6.1.9). Catalysed by histidinol-phosphate aminotransferase: hisC.
* 3-(Imidazol-4-yl)-2-oxopropyl phosphate => L-Histidinol phosphate. L-Histidinol phosphate + 2-Oxoglutarate <=> 3-(Imidazol-4-yl)-2-oxopropyl phosphate + L-Glutamate (R03243, EC 2.6.1.9). Catalysed by histidinol-phosphate aminotransferase: hisC.
